Threonine and Lysine Metabolism in Fusobacterium perfoetens ATCC 29250
Subsystem of EMBL GEMs Fusobacterium perfoetens ATCC 29250, a genome-scale metabolic model of Fusobacterium perfoetens ATCC 29250. It holds 14 reactions and 17 genes.
The model file names no subsystems; reactions are grouped by the subsystem or pathway that their identifiers have in BiGG, VMH, KEGG or MetaCyc, so a group may be only a fragment of its pathway.

reaction | equation | compartment | EC | gene rule | PMID
ASPK: Aspartate kinase | L-Aspartate + ATP ⇌ 4-Phospho-L-aspartate + ADP | cytosol | 2.7.2.4 | T364_RS0103275 [WP_027128312_1] or T364_RS0105165 [WP_027128626_1] | -
ASAD: Aspartate-semialdehyde dehydrogenase | L-Aspartate 4-semialdehyde + Nicotinamide adenine dinucleotide phosphate + Phosphate ⇌ 4-Phospho-L-aspartate + H+ + Nicotinamide adenine dinucleotide phosphate - reduced | cytosol | 1.2.1.11 | T364_RS0103270 [WP_081775656_1] | -
ATHRDHr: L-allo-threonine dehydrogenase | L-Allo-threonine + Nicotinamide adenine dinucleotide phosphate ⇌ L-2-Amino-3-oxobutanoate + H+ + Nicotinamide adenine dinucleotide phosphate - reduced | cytosol | 1.1.1.381 | T364_RS0107145 [WP_027128961_1] or T364_RS0108875 [WP_027129275_1] | -
HSDy: Homoserine dehydrogenase (NADPH) | L-Homoserine + Nicotinamide adenine dinucleotide phosphate ⇌ L-Aspartate 4-semialdehyde + H+ + Nicotinamide adenine dinucleotide phosphate - reduced | cytosol | 1.1.1.3 | T364_RS0105170 [WP_027128627_1] | -
DHDPS: Dihydrodipicolinate synthase | L-Aspartate 4-semialdehyde + Pyruvate → 2,3-Dihydrodipicolinate + H+ + 2 H2O | cytosol | - | dapA [WP_027128310_1] | -
DHDPRy: Dihydrodipicolinate reductase (NADPH) | 2,3-Dihydrodipicolinate + H+ + Nicotinamide adenine dinucleotide phosphate - reduced → Nicotinamide adenine dinucleotide phosphate + 2,3,4,5-Tetrahydrodipicolinate | cytosol | 1.3.1.26 | dapB [WP_027128309_1] | -
THDPS: Tetrahydrodipicolinate succinylase | H2O + Succinyl-CoA + 2,3,4,5-Tetrahydrodipicolinate → Coenzyme A + N-Succinyl-2-L-amino-6-oxoheptanedioate | cytosol | 2.3.1.117 | T364_RS0102670 [WP_035945249_1] | -
SDPTA: Succinyldiaminopimelate transaminase | 2-Oxoglutarate + N-Succinyl-LL-2,6-diaminoheptanedioate ⇌ L-Glutamate + N-Succinyl-2-L-amino-6-oxoheptanedioate | cytosol | 2.6.1.17 | - | -
HSK: Homoserine kinase | ATP + L-Homoserine → ADP + H+ + O-Phospho-L-homoserine | cytosol | 2.7.1.39 | thrB [WP_027127896_1] | -
THRS: Threonine synthase | H2O + O-Phospho-L-homoserine → Phosphate + L-Threonine | cytosol | 4.2.3.1 | thrC [WP_027127897_1] | -
SDPDS: Succinyl-diaminopimelate desuccinylase | H2O + N-Succinyl-LL-2,6-diaminoheptanedioate → LL-2,6-Diaminoheptanedioate + Succinate | cytosol | 3.5.1.18 | T364_RS0102020 [WP_027128088_1] or pepV [WP_027128965_1] or T364_RS0107260 [WP_027128983_1] | -
DAPE: Diaminopimelate epimerase | LL-2,6-Diaminoheptanedioate ⇌ Meso-2,6-Diaminoheptanedioate | cytosol | 5.1.1.7 | dapF [WP_027127837_1] | -
DAPDC: Diaminopimelate decarboxylase | Meso-2,6-Diaminoheptanedioate + H+ → CO2 + L-Lysine | cytosol | 4.1.1.20 | lysA [WP_027129084_1] | -
LYSDC: Lysine decarboxylase | H+ + L-Lysine → 1,5-Diaminopentane + CO2 | cytosol | 4.1.1.18 | T364_RS0106380 [WP_027128842_1] | -